Terpenoid backbone biosynthesis in an organism or community that the file does not name
Subsystem of bin62.mdl (vicru93/Community-scale-metabolic-modelling-in-AD), a genome-scale metabolic model of an organism or community that the file does not name. It holds 9 reactions.
The model file names no subsystems; reactions are grouped by the subsystem or pathway that their identifiers have in BiGG, VMH, KEGG or MetaCyc, so a group may be only a fragment of its pathway.

1. 1-Deoxy-D-xylulose-5-phosphate isomeroreductase, EC 1.1.1.267
   1-deoxy-D-xylulose5-phosphate + NADPH + H+ -> 2-C-methyl-D-erythritol4-phosphate + NADP  (cytosol)

2. CTP: 2-C-Methyl-D-erythritol 4-phosphate cytidylyltransferase, EC 2.7.7.60
   CTP + 2-C-methyl-D-erythritol4-phosphate -> PPi + 4--cytidine5-diphospho-2-C-methyl-D-erythritol  (cytosol)

3. ATP:4-(Cytidine 5'-diphospho)-2-C-methyl-D-erythritol 2-phosphotransferase, EC 2.7.1.148
   4--cytidine5-diphospho-2-C-methyl-D-erythritol + ATP -> ADP + H+ + 2-phospho-4--cytidine5-diphospho-2-C-methyl-D-erythritol  (cytosol)

4. 2-Phospho-4-(cytidine 5'-diphospho)-2-C-methyl-D-erythritol CMP-lyase (cyclizing), EC 4.6.1.12
   2-phospho-4--cytidine5-diphospho-2-C-methyl-D-erythritol -> CMP + 2-C-methyl-D-erythritol2-4-cyclodiphosphate  (cytosol)

5. 1-hydroxy-2-methyl-2-(E)-butenyl 4-diphosphate reductase (dmpp), EC 1.17.1.2
   NADH + H+ + 1-Hydroxy-2-methyl-2-butenyl 4-diphosphate -> DMAPP + H2O + NAD  (cytosol)

6. Dimethylallyl-diphosphate:isopentenyl-diphosphate, EC 2.5.1.1
   Isopentenyldiphosphate + DMAPP -> Geranyldiphosphate + PPi + H+  (cytosol)

7. Geranyl-diphosphate:isopentenyl-diphosphate geranyltrans-transferase, EC 2.5.1.10
   Isopentenyldiphosphate + Geranyldiphosphate -> PPi + H+ + Farnesyldiphosphate  (cytosol)

8. (2E,6E)-farnesyl-diphosphate:isopentenyl-diphosphate farnesyltranstransferase (adding 3 isopentenyl units), EC 2.5.1.83
   3 Isopentenyldiphosphate + Farnesyldiphosphate -> 3 PPi + 3 H+ + all-trans-Hexaprenyl diphosphate  (cytosol)

9. isopentenyl-diphosphate:NAD+ oxidoreductase, EC 1.17.1.2
   NADH + H+ + 1-Hydroxy-2-methyl-2-butenyl 4-diphosphate -> H2O + NAD + Isopentenyldiphosphate  (cytosol)